Pathway: Pentose phosphate pathway - Paenibacillus polymyxa SC2
KEGG pathway ppm00030
Organism: Paenibacillus polymyxa SC2 (Prokaryotes > Bacteria > Bacilli > Paenibacillus)
Derived from the reference map by orthology, which does not show that the pathway is active here.
Class: Metabolism > Carbohydrate metabolism

[Pentose phosphate pathway (Pentose phosphate cycle) (module M00004, complete in this genome)]
1) beta-D-Glucose 6-phosphate => D-Glucono-1,5-lactone 6-phosphate. beta-D-Glucose 6-phosphate + NADP+ <=> D-Glucono-1,5-lactone 6-phosphate + NADPH + H+ (R02736, EC 1.1.1.363, 1.1.1.49). Catalysed by glucose-6-phosphate 1-dehydrogenase: zwf1 (PPSC2_10645), zwf3 (PPSC2_20895). Alternatively: beta-D-Glucose 6-phosphate + NAD+ <=> D-Glucono-1,5-lactone 6-phosphate + NADH + H+ (R10907, EC 1.1.1.363). Catalysed by glucose-6-phosphate 1-dehydrogenase: zwf1, zwf3.
2) D-Glucono-1,5-lactone 6-phosphate => 6-Phospho-D-gluconate. D-Glucono-1,5-lactone 6-phosphate + H2O <=> 6-Phospho-D-gluconate (R02035, EC 3.1.1.31). Catalysed by 6-phosphogluconolactonase: ykgB1 (PPSC2_02655), ykgB3 (PPSC2_10670).
3) 6-Phospho-D-gluconate => D-Ribulose 5-phosphate. 6-Phospho-D-gluconate + NADP+ <=> D-Ribulose 5-phosphate + CO2 + NADPH + H+ (R01528, EC 1.1.1.44). Catalysed by 6-phosphogluconate dehydrogenase: gnd1 (PPSC2_10650), gnd3 (PPSC2_15665). Alternatively: 6-Phospho-D-gluconate + NAD+ <=> D-Ribulose 5-phosphate + CO2 + NADH + H+ (R10221, EC 1.1.1.343). Catalysed by 6-phosphogluconate dehydrogenase: gnd1, gnd3.
4) D-Ribulose 5-phosphate <=> D-Xylulose 5-phosphate (R01529, EC 5.1.3.1). Catalysed by ribulose-phosphate 3-epimerase: rpe (PPSC2_15405).
5) From the product of step 3: D-Ribulose 5-phosphate <=> D-Ribose 5-phosphate. D-Ribose 5-phosphate <=> D-Ribulose 5-phosphate (R01056, EC 5.3.1.6). Catalysed by ribose 5-phosphate isomerase A: rpiA (PPSC2_09485).
6) D-Ribose 5-phosphate + D-Xylulose 5-phosphate <=> Sedoheptulose 7-phosphate + D-Glyceraldehyde 3-phosphate. Sedoheptulose 7-phosphate + D-Glyceraldehyde 3-phosphate <=> D-Ribose 5-phosphate + D-Xylulose 5-phosphate (R01641, EC 2.2.1.1). Catalysed by transketolase: tktA (PPSC2_06555), PPSC2_20765, PPSC2_20770.
7) Sedoheptulose 7-phosphate + D-Glyceraldehyde 3-phosphate <=> D-Erythrose 4-phosphate + D-Fructose 6-phosphate (R08575, EC 2.2.1.2). Catalysed by transaldolase: talC (PPSC2_09450).
8) D-Erythrose 4-phosphate + D-Xylulose 5-phosphate <=> D-Fructose 6-phosphate + D-Glyceraldehyde 3-phosphate. D-Fructose 6-phosphate + D-Glyceraldehyde 3-phosphate <=> D-Erythrose 4-phosphate + D-Xylulose 5-phosphate (R01067, EC 2.2.1.1). Catalysed by transketolase: tktA, PPSC2_20765, PPSC2_20770.
9) D-Fructose 6-phosphate <=> alpha-D-Glucose 6-phosphate. alpha-D-Glucose 6-phosphate <=> D-Fructose 6-phosphate (R13199, EC 5.3.1.9). Catalysed by glucose-6-phosphate isomerase: pgi (PPSC2_06570).
10) alpha-D-Glucose 6-phosphate <=> beta-D-Glucose 6-phosphate (R02739, EC 5.3.1.9). Catalysed by glucose-6-phosphate isomerase: pgi.

[Formaldehyde assimilation, ribulose monophosphate pathway (module M00345, complete in this genome)]
1) D-Ribulose 5-phosphate + Formaldehyde <=> D-arabino-Hex-3-ulose 6-phosphate (R05338, EC 4.1.2.43). Catalysed by 3-hexulose-6-phosphate synthase: hxlA (PPSC2_24305).
2) D-arabino-Hex-3-ulose 6-phosphate <=> D-Fructose 6-phosphate (R05339, EC 5.3.1.27). Catalysed by 6-phospho-3-hexuloisomerase: hxlB (PPSC2_24310).
3) D-Fructose 6-phosphate => D-Fructose 1,6-bisphosphate. ATP + D-Fructose 6-phosphate <=> ADP + D-Fructose 1,6-bisphosphate (R00756, EC 2.7.1.11). Catalysed by 6-phosphofructokinase 1: pfk (PPSC2_08950).
4) D-Fructose 1,6-bisphosphate <=> D-Glyceraldehyde 3-phosphate. D-Fructose 1,6-bisphosphate <=> Glycerone phosphate + D-Glyceraldehyde 3-phosphate (R01068, EC 4.1.2.13). Catalysed by fructose-bisphosphate aldolase, class II: fbaA (PPSC2_00695).

[Further reactions]
2-Dehydro-3-deoxy-6-phospho-D-gluconate <=> D-Glyceraldehyde 3-phosphate + Pyruvate (R05605, EC 4.1.2.14). Catalysed by 2-dehydro-3-deoxyphosphogluconate aldolase / (4S)-4-hydroxy-2-oxoglutarate aldolase: kdgA (PPSC2_24100).
D-Ribose 5-phosphate <=> 5-Phospho-alpha-D-ribose 1-diphosphate. ATP + D-Ribose 5-phosphate <=> AMP + 5-Phospho-alpha-D-ribose 1-diphosphate (R01049, EC 2.7.6.1). Catalysed by ribose-phosphate pyrophosphokinase: prs (PPSC2_00190), PPSC2_27160.
2-Dehydro-3-deoxy-D-gluconate => 2-Dehydro-3-deoxy-6-phospho-D-gluconate. ATP + 2-Dehydro-3-deoxy-D-gluconate <=> ADP + 2-Dehydro-3-deoxy-6-phospho-D-gluconate (R01541, EC 2.7.1.45). Catalysed by 2-dehydro-3-deoxygluconokinase: kdgK (PPSC2_24110).
D-Xylulose 5-phosphate => D-Glyceraldehyde 3-phosphate. D-Xylulose 5-phosphate + Orthophosphate <=> Acetyl phosphate + D-Glyceraldehyde 3-phosphate + H2O (R01621, EC 4.1.2.9). Catalysed by xylulose-5-phosphate/fructose-6-phosphate phosphoketolase: xfp (PPSC2_01320).
D-Fructose 1,6-bisphosphate => D-Fructose 6-phosphate. D-Fructose 1,6-bisphosphate + H2O <=> D-Fructose 6-phosphate + Orthophosphate (R00762, EC 3.1.3.11). Catalysed by fructose-1,6-bisphosphatase II: fbp (PPSC2_11380).
alpha-D-Glucose 6-phosphate <=> beta-D-Fructose 6-phosphate (R02740, EC 5.3.1.9). Catalysed by glucose-6-phosphate isomerase: pgi.
D-Gluconic acid => 6-Phospho-D-gluconate. ATP + D-Gluconic acid <=> ADP + 6-Phospho-D-gluconate (R01737, EC 2.7.1.12). Catalysed by gluconokinase: gntK1 (PPSC2_02500), gntK3 (PPSC2_25070).
D-Ribose <=> D-Ribose 5-phosphate. ATP + D-Ribose <=> ADP + D-Ribose 5-phosphate (R01051, EC 2.7.1.15). Catalysed by ribokinase: rbsK (PPSC2_13315).
alpha-D-Ribose 1-phosphate <=> D-Ribose 5-phosphate (R01057, EC 5.4.2.2, 5.4.2.7). Catalysed by phosphoglucomutase: manB1 (PPSC2_23185); phosphopentomutase: deoB (PPSC2_21845).
2-Deoxy-D-ribose 1-phosphate <=> 2-Deoxy-D-ribose 5-phosphate (R02749, EC 5.4.2.7). Catalysed by phosphopentomutase: deoB.
2-Deoxy-D-ribose 5-phosphate <=> D-Glyceraldehyde 3-phosphate. 2-Deoxy-D-ribose 5-phosphate <=> D-Glyceraldehyde 3-phosphate + Acetaldehyde (R01066, EC 4.1.2.4). Catalysed by deoxyribose-phosphate aldolase: dra (PPSC2_21860).
Deoxyribose <=> 2-Deoxy-D-ribose 5-phosphate. 2-Deoxy-D-ribose 5-phosphate + ADP <=> Deoxyribose + ATP (R02750, EC 2.7.1.15). Catalysed by ribokinase: rbsK.

[Modules complete in this genome]
Glucuronate degradation, glucuronate => pyruvate + glyceraldehyde-3P (M00061)
Formaldehyde assimilation, ribulose monophosphate pathway (M00345)
Pentose phosphate pathway (Pentose phosphate cycle) (M00004)
PRPP biosynthesis, ribose-5P => PRPP (M00005)
Pentose phosphate pathway, oxidative phase, glucose-6P => ribulose-5P (M00006)
Pentose phosphate pathway, non-oxidative phase, fructose-6P => ribose-5P (M00007)
Galacturonate degradation, bacteria, galacturonate => pyruvate + glyceraldehyde-3P (M00631)
Pentose phosphate pathway, archaea, fructose-6P => ribose-5P (M00580)
